Leukotriene metabolism in Homo sapiens (part 1 of 2)
Subsystem of blankName (QuantitativeBiology/ai-hackathon-humangem), a genome-scale metabolic model of Homo sapiens. It holds 170 reactions and 199 genes.

1. MAR01084, EC 2.3.2.2
   H+ + leukotriene C4 => 5-L-gamma-glutamyl + LTD4  (extracellular)
   Genes: GGT5 or GGT1 or GGTLC2 or GGT7 or GGTLC1 or GGT6
   Evidence: PMID 6122208

2. MAR01085, EC 3.4.13.19
   H2O + LTD4 => glycine + leukotriene E4  (extracellular)
   Genes: DPEP1 or DPEP3 or DPEP2
   Evidence: PMID 3563417, 6293969

3. MAR01088, EC 2.3.1.-
   CoA + H+ + N-acetyl-LTE4 <=> acetyl-CoA + leukotriene E4  (cytosol)
   Genes: ZDHHC6 or HHAT or LPCAT2 or NAT14 or SH3GLB1 or ZDHHC8 or PNPLA3 or NAA10 or PORCN or ZDHHC15 or PLA2G15 or ZDHHC2 or YKT6 or NAT9 or NAA40 or LPCAT3 or NAA50 or NAA60 or LPGAT1 or MBOAT7 or PLAAT2 or NAT10 or ZDHHC4 or ESCO1 or MBOAT2 or NAT8 or LPCAT1 or ZDHHC7 or ZDHHC5 or ZDHHC1 or ZDHHC12 or ZDHHC3 or ZDHHC19 or NAT16 or ZDHHC16 or ESCO2 or MBOAT1 or LCLAT1 or NAA20 or ZDHHC24 or ZDHHC14 or ZDHHC21 or LPCAT4 or ZDHHC13 or ZDHHC22 or MBOAT4 or ZDHHC20 or DGAT2L6 or ZDHHC23 or SATL1 or ZDHHC17 or ZDHHC9 or ZDHHC11 or GLYATL3 or ZDHHC18 or ZDHHC11B or NAA80
   Evidence: PMID 9870464, 9755286, 10833489, 9526099

4. MAR01087
   H+ + leukotriene E4 => 11-trans-LTE4  (cytosol)

5. MAR01091, EC 2.3.1.-
   CoA + H+ + N-acetyl-LTE4 <=> acetyl-CoA + leukotriene E4  (nucleus)
   Genes: ZDHHC6 or HHAT or LPCAT2 or NAT14 or SH3GLB1 or ZDHHC8 or PNPLA3 or NAA10 or PORCN or ZDHHC15 or PLA2G15 or ZDHHC2 or YKT6 or NAT9 or NAA40 or LPCAT3 or NAA50 or NAA60 or LPGAT1 or MBOAT7 or PLAAT2 or NAT10 or ZDHHC4 or ESCO1 or MBOAT2 or NAT8 or LPCAT1 or ZDHHC7 or ZDHHC5 or ZDHHC1 or ZDHHC12 or ZDHHC3 or ZDHHC19 or NAT16 or ZDHHC16 or ESCO2 or MBOAT1 or LCLAT1 or NAA20 or ZDHHC24 or ZDHHC14 or ZDHHC21 or LPCAT4 or ZDHHC13 or ZDHHC22 or MBOAT4 or ZDHHC20 or DGAT2L6 or ZDHHC23 or SATL1 or ZDHHC17 or ZDHHC9 or ZDHHC11 or GLYATL3 or ZDHHC18 or ZDHHC11B or NAA80
   Evidence: PMID 9870464, 9755286, 10833489, 9526099

6. MAR01093, EC 1.13.11.31, 1.13.11.34
   5,6-epoxytetraene + H2O + NADP+ <=> H+ + leukotriene A4 + NADPH + O2  (cytosol)
   Genes: ALOX5 or ALOX12
   Evidence: PMID 10224163, 9870464, 11323741

7. (7E,9E,11Z,14Z)-(5S,6S)-5,6-Epoxyicosa-7,9,11,14-tetraenoate hydrolase (MAR01080), EC 3.3.2.6, 3.4.11.6
   H2O + leukotriene A4 => leukotriene B4  (cytosol)
   Genes: LTA4H or RNPEP
   Evidence: PMID 6490615, 2995393

8. MAR01100, EC 1.1.1.184
   leukotriene B4 + NAD+ => 12-keto-LTB4 + H+ + NADH  (cytosol)
   Genes: DHRS4 or CBR1 or CBR3
   Evidence: PMID 9862787, 11368003, 9799565

9. MAR01107, EC 1.14.13.30
   12-keto-LTB4 + H+ + NADPH + O2 => 12-oxo-20-hydroxy-LTB4 + H2O + NADP+  (cytosol)
   Genes: CYP4F11 or CYP4F22 or CYP4F2 or CYP4F8 or CYP4F3
   Evidence: PMID 9799565, 9862787, 11368003

10. MAR01109, EC 1.14.13.30
   12-oxo-20-hydroxy-LTB4 + H+ + NADPH + O2 => 12-oxo-20-dihydroxy-LTB4 + H2O + NADP+  (cytosol)
   Genes: CYP4F11 or CYP4F22 or CYP4F2 or CYP4F8 or CYP4F3
   Evidence: PMID 9799565, 9862787, 11368003

11. MAR01111, EC 1.14.13.30
   12-oxo-20-dihydroxy-LTB4 + H+ + NADPH + O2 => 12-oxo-20-trihydroxy-LTB4 + H2O + NADP+  (cytosol)
   Genes: CYP4F11 or CYP4F22 or CYP4F2 or CYP4F8 or CYP4F3
   Evidence: PMID 9799565, 9862787, 11368003

12. MAR01114
   12-oxo-20-carboxy-LTB4 + H+ + H2O <=> 12-oxo-20-trihydroxy-LTB4  (cytosol)
   Evidence: PMID 9799565, 9862787, 11368003

13. MAR01113
   12,20-dioxo-LTB4 + H2O <=> 12-oxo-20-dihydroxy-LTB4  (cytosol)
   Evidence: PMID 9799565, 9862787, 11368003

14. MAR01119, EC 2.5.1.18
   12-keto-LTB4 + GSH <=> 12-oxo-c-LTB3  (cytosol)
   Genes: MGST1 or GSTO2 or GSTP1 or MGST2 or GSTZ1 or GSTT2B or GSTM1 or GSTM5 or GSTM3 or MGST3 or PTGES or GSTO1 or HPGDS or GSTM4 or GSTA4 or GSTA3 or GSTA5 or GSTK1 or GSTM2 or GSTA1 or GSTA2
   Evidence: PMID 8244977

15. MAR01123, EC 1.1.1.184
   10,11-dihydro-12R-hydroxy-LTC4 + NADP+ <=> 12-oxo-c-LTB3 + H+ + NADPH  (cytosol)
   Genes: DHRS4 or CBR1 or CBR3
   Evidence: PMID 8244977

16. MAR01228, EC 1.3.1.-
   12-keto-LTB4 + H+ + NADH => 10,11-dihydro-12-oxo-LTB4 + NAD+  (cytosol)
   Genes: PTGR1 or HSD17B12 or TECRL
   Evidence: PMID 9862787, 8244977

17. MAR01231, EC 1.1.1.184
   10,11-dihydro-12-oxo-LTB4 + H+ + NADPH => 10,11-dihydro-LTB4 + NADP+  (cytosol)
   Genes: DHRS4 or CBR1 or CBR3
   Evidence: PMID 9862787, 8244977

18. MAR01234, EC 1.14.13.30
   10,11-dihydro-LTB4 + H+ + NADPH + O2 => 20-OH-10,11-dihydro-LTB4 + H2O + NADP+  (cytosol)
   Genes: CYP4F11 or CYP4F22 or CYP4F2 or CYP4F8 or CYP4F3
   Evidence: PMID 9862787, 8244977

19. MAR01236, EC 1.14.13.30
   20-OH-10,11-dihydro-LTB4 + H+ + NADPH + O2 => 10,11-dihydro-20-dihydroxy-LTB4 + H2O + NADP+  (cytosol)
   Genes: CYP4F11 or CYP4F22 or CYP4F2 or CYP4F8 or CYP4F3
   Evidence: PMID 9862787, 8244977

20. MAR01238, EC 1.14.13.30
   10,11-dihydro-20-dihydroxy-LTB4 + H+ + NADPH + O2 => 10,11-dihydro-20-trihydroxy-LTB4 + H2O + NADP+  (cytosol)
   Genes: CYP4F11 or CYP4F22 or CYP4F2 or CYP4F8 or CYP4F3
   Evidence: PMID 9862787, 8244977

21. MAR01241
   10,11-dihydro-20-trihydroxy-LTB4 <=> 20-COOH-10,11-dihydro-LTB4 + H+ + H2O  (cytosol)

22. MAR01244, EC 1.1.1.184
   20-COOH-10,11-dihydro-LTB4 + NADP+ => 20-COOH-LTB4 + H+ + NADPH  (cytosol)
   Genes: DHRS4 or CBR1 or CBR3
   Evidence: PMID 9862787, 8847485

23. MAR01132, EC 1.2.1.3
   20-COOH-LTB4 + 2 H+ + NADH <=> 20-oxo-LTB4 + H2O + NAD+  (cytosol)
   Genes: ALDH3A2 or ALDH2 or ALDH1B1 or ALDH9A1 or ALDH7A1
   Evidence: PMID 9799565, 9862787, 11368003

24. MAR01129, EC 1.1.1.1
   20-OH-LTB4 + NAD+ <=> 20-oxo-LTB4 + H+ + NADH  (cytosol)
   Genes: ADHFE1 or ADH6 or ADH1A or ADH7 or ADH1B or ADH5 or ADH4 or ADH1C
   Evidence: PMID 9862787, 11368003, 9799565

25. MAR01248, EC 6.2.1.3
   20-COOH-LTB4 + ATP + CoA => 20-CoA-20-oxo-LTB4 + AMP + PPi  (cytosol)
   Genes: ACSL4 or ACSBG1 or ACSL3 or ACSBG2 or SLC27A2 or ACSL1 or ACSL6 or ACSL5
   Evidence: PMID 9784915

26. MAR01263, EC 6.2.1.3
   10,11-dihydro-LTB4 + ATP + CoA => 10,11-dihydro-LTB4-CoA + AMP + PPi  (cytosol)
   Genes: ACSL4 or ACSBG1 or ACSL3 or ACSBG2 or SLC27A2 or ACSL1 or ACSL6 or ACSL5
   Evidence: PMID 9784915

27. MAR01285
   10,11-dihydro-12-epi-LTB4 <=> 10,11-dihydro-LTB4  (cytosol)
   Evidence: PMID 9862787, 8244977

28. MAR01280, EC 1.1.1.184
   10,11-dihydro-12-epi-LTB4 + NADP+ <=> 10,11-dihydro-12-oxo-LTB4 + H+ + NADPH  (cytosol)
   Genes: DHRS4 or CBR1 or CBR3

29. (6Z,8E,10E,14Z)-(5S,12R)-5,12-dihydroxyicosa-6,8,10,14-tetraenoate,[reduced NADPH---hemoprotein reductase]:oxygen oxidoreductase (20-hydroxylating) (MAR01126), EC 1.14.13.30
   H+ + leukotriene B4 + NADPH + O2 => 20-OH-LTB4 + H2O + NADP+  (cytosol)
   Genes: CYP4F11 or CYP4F22 or CYP4F2 or CYP4F8 or CYP4F3

30. (6Z,8E,10E,14Z)-(5S,12R)-5,12-dihydroxyicosa-6,8,10,14-tetraenoate,[reduced NADPH---hemoprotein reductase]:oxygen oxidoreductase (20-hydroxylating) (MAR01137), EC 1.14.13.30
   20-OH-LTB4 + H+ + NADPH + O2 => 20-dihydroxy-LTB4 + H2O + NADP+  (cytosol)
   Genes: CYP4F11 or CYP4F22 or CYP4F2 or CYP4F8 or CYP4F3
   Evidence: PMID 9799565, 9862787, 11368003

31. MAR01139, EC 1.14.13.30
   20-dihydroxy-LTB4 + H+ + NADPH + O2 => 20-trihydroxy-LTB4 + H2O + NADP+  (cytosol)
   Genes: CYP4F11 or CYP4F22 or CYP4F2 or CYP4F8 or CYP4F3
   Evidence: PMID 9799565, 9862787, 11368003

32. (7E,9E,11Z,14Z)-(5S,6S)-5,6-Epoxyicosa-7,9,11,14-tetraenoate:glutathione leukotriene-transferase (epoxide-ring-opening) (MAR01081), EC 4.4.1.20
   GSH + leukotriene A4 => leukotriene C4  (cytosol)
   Genes: LTC4S
   Evidence: PMID 8052639, 7937884

33. leukotriene-C4 hydrolase (MAR04796), EC 2.3.2.2
   H2O + leukotriene C4 => glutamate + LTD4  (cytosol)
   Genes: GGT5 or GGT1 or GGTLC2 or GGT7 or GGT6 or GGTLC3
   Evidence: PMID 1968061

34. MAR01092
   H2O + leukotriene A4 => 12-epi-LTB4  (cytosol)

35. MAR01096, EC 1.13.11.31, 1.13.11.34
   H+ + leukotriene A4 + NADPH + O2 => 5,6-epoxytetraene + H2O + NADP+  (nucleus)
   Genes: ALOX5 or ALOX12
   Evidence: PMID 10224163, 9870464, 11323741

36. MAR01098, EC 1.1.1.-
   13,14-dihydro-15-oxo-lipoxin A4 + NADP+ <=> 15-oxo-lipoxin A4 + H+ + NADPH  (cytosol)
   Genes: HSD17B14 or HSD3B7 or DHRS2 or HTATIP2 or RDH10 or MDH1B or RDH12 or CBR4 or CTBP1 or RDH13 or BDH2 or HSD11B1L or SDR9C7 or SDR16C5 or HSD11B2 or SDR42E2 or SDR42E1 or WWOX or AKR1C1 or ADH5 or AKR1B10 or HSD17B11 or AKR1C4 or HSD17B8 or AKR1B15 or RDH14
   Evidence: PMID 10837478

37. MAR01097, EC 1.1.1.141
   15-oxo-lipoxin A4 + H+ + NADH <=> lipoxin A4 + NAD+  (cytosol)
   Genes: HPGD

38. MAR01099, EC 1.1.1.141
   13,14-dihydro-15-oxo-lipoxin A4 + H+ + NADPH <=> 13,14-dihydro-lipoxin A4 + NADP+  (cytosol)
   Genes: HPGD

39. MAR01101, EC 1.1.1.184
   leukotriene B4 + NAD+ => 12-keto-LTB4 + H+ + NADH  (mitochondria)
   Genes: DHRS4 or CBR1 or CBR3
   Evidence: PMID 9862787, 11368003, 9799565

40. MAR01120, EC 2.5.1.18
   12-keto-LTB4 + GSH <=> 12-oxo-c-LTB3  (mitochondria)
   Genes: MGST1 or GSTO2 or GSTP1 or MGST2 or GSTZ1 or GSTT2B or GSTM1 or GSTM5 or GSTM3 or MGST3 or PTGES or GSTO1 or HPGDS or GSTM4 or GSTA4 or GSTA3 or GSTA5 or GSTK1 or GSTM2 or GSTA1 or GSTA2
   Evidence: PMID 8244977

41. MAR01124, EC 1.1.1.184
   10,11-dihydro-12R-hydroxy-LTC4 + NADP+ <=> 12-oxo-c-LTB3 + H+ + NADPH  (mitochondria)
   Genes: DHRS4 or CBR1 or CBR3
   Evidence: PMID 8244977

42. MAR01229, EC 1.3.1.-
   12-keto-LTB4 + H+ + NADH => 10,11-dihydro-12-oxo-LTB4 + NAD+  (mitochondria)
   Genes: PTGR1 or HSD17B12 or TECRL
   Evidence: PMID 9862787, 8244977

43. MAR01232, EC 1.1.1.184
   10,11-dihydro-12-oxo-LTB4 + H+ + NADPH => 10,11-dihydro-LTB4 + NADP+  (mitochondria)
   Genes: DHRS4 or CBR1 or CBR3
   Evidence: PMID 9862787, 8244977

44. MAR01264, EC 6.2.1.3
   10,11-dihydro-LTB4 + ATP + CoA => 10,11-dihydro-LTB4-CoA + AMP + PPi  (mitochondria)
   Genes: ACSL4 or ACSBG1 or ACSL3 or ACSBG2 or SLC27A2 or ACSL1 or ACSL6 or ACSL5
   Evidence: PMID 9784915

45. MAR01270, EC 1.3.3.6
   10,11-dihydro-LTB4-CoA + O2 => 5(S),12(R)-dihydroxy-eicosa-2,8-trans-6,14-cis-tetraenoyl-CoA + H2O2  (mitochondria)
   Genes: ACOX3 or ACOX1
   Evidence: PMID 11368003, 9862787

46. MAR01272, EC 4.2.1.17
   5(S),12(R)-dihydroxy-eicosa-2,8-trans-6,14-cis-tetraenoyl-CoA + H2O => 3(S),5(S),12(R)-trihydroxy-eicosa-8-trans-6,14-cis-trienoyl-CoA  (mitochondria)
   Genes: HADHA
   Evidence: PMID 11368003, 9862787

47. MAR01274, EC 1.1.1.35, 1.1.1.211
   3(S),5(S),12(R)-trihydroxy-eicosa-8-trans-6,14-cis-trienoyl-CoA + NAD+ => 3-oxo-5(S),12(R)-dihydroxy-eicosa-8-trans-6,14-cis-trienoyl-CoA + H+ + NADH  (mitochondria)
   Genes: HSD17B10 and HADHA and HADH
   Evidence: PMID 11368003, 9862787

48. MAR01276, EC 2.3.1.16, 1.1.1.211
   3-oxo-5(S),12(R)-dihydroxy-eicosa-8-trans-6,14-cis-trienoyl-CoA + CoA => 3(S),10(R)-OH-octadeca-6-trans-4,12-cis-trienoyl-CoA + acetyl-CoA  (mitochondria)
   Genes: HADHA and HADHB and ACAA2
   Evidence: PMID 9862787, 11368003

49. MAR01278, EC 3.1.2.2
   3(S),10(R)-OH-octadeca-6-trans-4,12-cis-trienoyl-CoA + H2O => 3(S),10(R)-OH-octadeca-6-trans-4,12-cis-trienoate + CoA + H+  (mitochondria)
   Genes: ACOT7 or ACOT2 or BAAT or ACOT4 or ACOT1 or ACOT6
   Evidence: PMID 11673457

50. MAR01281, EC 1.1.1.184
   10,11-dihydro-12-epi-LTB4 + NADP+ <=> 10,11-dihydro-12-oxo-LTB4 + H+ + NADPH  (mitochondria)
   Genes: DHRS4 or CBR1 or CBR3

51. MAR01102, EC 1.1.1.184
   leukotriene B4 + NADP+ => 12-keto-LTB4 + H+ + NADPH  (mitochondria)
   Genes: DHRS4 or CBR1 or CBR3
   Evidence: PMID 7929234, 1326548

52. MAR01103, EC 1.1.1.184
   leukotriene B4 + NAD+ => 12-keto-LTB4 + H+ + NADH  (endoplasmic reticulum)
   Genes: DHRS4 or CBR1 or CBR3
   Evidence: PMID 9862787, 11368003, 9799565

53. MAR01108, EC 1.14.13.30
   12-keto-LTB4 + H+ + NADPH + O2 => 12-oxo-20-hydroxy-LTB4 + H2O + NADP+  (endoplasmic reticulum)
   Genes: CYP4F11 or CYP4F22 or CYP4F2 or CYP4F8 or CYP4F3
   Evidence: PMID 9799565, 9862787, 11368003

54. MAR01110, EC 1.14.13.30
   12-oxo-20-hydroxy-LTB4 + H+ + NADPH + O2 => 12-oxo-20-dihydroxy-LTB4 + H2O + NADP+  (endoplasmic reticulum)
   Genes: CYP4F11 or CYP4F22 or CYP4F2 or CYP4F8 or CYP4F3
   Evidence: PMID 9799565, 9862787, 11368003

55. MAR01112, EC 1.14.13.30
   12-oxo-20-dihydroxy-LTB4 + H+ + NADPH + O2 => 12-oxo-20-trihydroxy-LTB4 + H2O + NADP+  (endoplasmic reticulum)
   Genes: CYP4F11 or CYP4F22 or CYP4F2 or CYP4F8 or CYP4F3
   Evidence: PMID 9799565, 9862787, 11368003

56. MAR01115
   12-oxo-20-carboxy-LTB4 + H+ + H2O <=> 12-oxo-20-trihydroxy-LTB4  (endoplasmic reticulum)
   Evidence: PMID 9799565, 9862787, 11368003

57. MAR01121, EC 2.5.1.18
   12-keto-LTB4 + GSH <=> 12-oxo-c-LTB3  (endoplasmic reticulum)
   Genes: MGST1 or GSTO2 or GSTP1 or MGST2 or GSTZ1 or GSTT2B or GSTM1 or GSTM5 or GSTM3 or MGST3 or PTGES or GSTO1 or HPGDS or GSTM4 or GSTA4 or GSTA3 or GSTA5 or GSTK1 or GSTM2 or GSTA1 or GSTA2
   Evidence: PMID 8244977

58. MAR01105, EC 1.1.1.184
   leukotriene B4 + NADP+ => 12-keto-LTB4 + H+ + NADPH  (peroxisome)
   Genes: DHRS4 or CBR1 or CBR3
   Evidence: PMID 7929234, 1326548

59. MAR01122, EC 2.5.1.18
   12-keto-LTB4 + GSH <=> 12-oxo-c-LTB3  (peroxisome)
   Genes: MGST1 or GSTO2 or GSTP1 or MGST2 or GSTZ1 or GSTT2B or GSTM1 or GSTM5 or GSTM3 or MGST3 or PTGES or GSTO1 or HPGDS or GSTM4 or GSTA4 or GSTA3 or GSTA5 or GSTK1 or GSTM2 or GSTA1 or GSTA2
   Evidence: PMID 8244977

60. MAR01125, EC 1.1.1.184
   10,11-dihydro-12R-hydroxy-LTC4 + NADP+ <=> 12-oxo-c-LTB3 + H+ + NADPH  (peroxisome)
   Genes: DHRS4 or CBR1 or CBR3
   Evidence: PMID 8244977

61. MAR01230, EC 1.3.1.-
   12-keto-LTB4 + H+ + NADH => 10,11-dihydro-12-oxo-LTB4 + NAD+  (peroxisome)
   Genes: PTGR1 or HSD17B12 or TECRL
   Evidence: PMID 9862787, 8244977

62. MAR01233, EC 1.1.1.184
   10,11-dihydro-12-oxo-LTB4 + H+ + NADPH => 10,11-dihydro-LTB4 + NADP+  (peroxisome)
   Genes: DHRS4 or CBR1 or CBR3
   Evidence: PMID 9862787, 8244977

63. MAR01266, EC 6.2.1.3
   10,11-dihydro-LTB4 + ATP + CoA => 10,11-dihydro-LTB4-CoA + AMP + PPi  (peroxisome)
   Genes: ACSL4 or ACSBG1 or ACSL3 or ACSBG2 or SLC27A2 or ACSL1 or ACSL6 or ACSL5
   Evidence: PMID 9784915

64. MAR01271, EC 1.3.3.6
   10,11-dihydro-LTB4-CoA + FAD => 5(S),12(R)-dihydroxy-eicosa-2,8-trans-6,14-cis-tetraenoyl-CoA + FADH2  (peroxisome)
   Genes: ACOX3 or ACOX1
   Evidence: PMID 11368003, 9862787

65. MAR01273, EC 4.2.1.17
   5(S),12(R)-dihydroxy-eicosa-2,8-trans-6,14-cis-tetraenoyl-CoA + H2O => 3(S),5(S),12(R)-trihydroxy-eicosa-8-trans-6,14-cis-trienoyl-CoA  (peroxisome)
   Genes: HADHA and EHHADH and ECI1 and ECI2
   Evidence: PMID 11368003, 9862787

66. MAR01275, EC 1.1.1.35, 1.1.1.211
   3(S),5(S),12(R)-trihydroxy-eicosa-8-trans-6,14-cis-trienoyl-CoA + NAD+ => 3-oxo-5(S),12(R)-dihydroxy-eicosa-8-trans-6,14-cis-trienoyl-CoA + H+ + NADH  (peroxisome)
   Genes: ACAA1 and EHHADH and HSD17B4
   Evidence: PMID 11368003, 9862787

67. MAR01277, EC 2.3.1.16
   3-oxo-5(S),12(R)-dihydroxy-eicosa-8-trans-6,14-cis-trienoyl-CoA + CoA => 3(S),10(R)-OH-octadeca-6-trans-4,12-cis-trienoyl-CoA + acetyl-CoA  (peroxisome)
   Genes: ACAA1 and MYO5B
   Evidence: PMID 9862787, 11368003

68. MAR01279, EC 3.1.2.2
   3(S),10(R)-OH-octadeca-6-trans-4,12-cis-trienoyl-CoA + H2O => 3(S),10(R)-OH-octadeca-6-trans-4,12-cis-trienoate + CoA + H+  (peroxisome)
   Genes: ACOT7 or ACOT2 or BAAT or ACOT4 or ACOT1 or ACOT6
   Evidence: PMID 11673457

69. MAR01282, EC 1.1.1.184
   10,11-dihydro-12-epi-LTB4 + NADP+ <=> 10,11-dihydro-12-oxo-LTB4 + H+ + NADPH  (peroxisome)
   Genes: DHRS4 or CBR1 or CBR3

70. MAR01106, EC 1.1.1.184
   leukotriene B4 + NAD+ => 12-keto-LTB4 + H+ + NADH  (peroxisome)
   Genes: DHRS4 or CBR1 or CBR3
   Evidence: PMID 9862787, 11368003, 9799565

71. MAR01116, EC 1.1.1.184
   12-oxo-10,11-dihydro-20-COOH-LTB4 + NADP+ <=> 12-oxo-20-carboxy-LTB4 + H+ + NADPH  (cytosol)
   Genes: DHRS4 or CBR1 or CBR3
   Evidence: PMID 8244977, 9862787

72. MAR01117, EC 1.1.1.184
   12-oxo-10,11-dihydro-20-COOH-LTB4 + NADP+ <=> 12-oxo-20-carboxy-LTB4 + H+ + NADPH  (endoplasmic reticulum)
   Genes: DHRS4 or CBR1 or CBR3
   Evidence: PMID 8244977, 9862787

73. (6Z,8E,10E,14Z)-(5S,12R)-5,12-dihydroxyicosa-6,8,10,14-tetraenoate,[reduced NADPH---hemoprotein reductase]:oxygen oxidoreductase (20-hydroxylating) (MAR01127), EC 1.14.13.30
   H+ + leukotriene B4 + NADPH + O2 => 20-OH-LTB4 + H2O + NADP+  (mitochondria)
   Genes: CYP4F11 or CYP4F22 or CYP4F2 or CYP4F8 or CYP4F3

74. MAR01130, EC 1.1.1.1
   20-OH-LTB4 + NAD+ <=> 20-oxo-LTB4 + H+ + NADH  (mitochondria)
   Genes: ADHFE1 or ADH6 or ADH1A or ADH7 or ADH1B or ADH5 or ADH4 or ADH1C
   Evidence: PMID 9862787, 11368003, 9799565

75. MAR01133, EC 1.2.1.3
   20-COOH-LTB4 + 2 H+ + NADH <=> 20-oxo-LTB4 + H2O + NAD+  (mitochondria)
   Genes: ALDH3A2 or ALDH2 or ALDH1B1 or ALDH9A1 or ALDH7A1
   Evidence: PMID 9799565, 9862787, 11368003

76. (6Z,8E,10E,14Z)-(5S,12R)-5,12-dihydroxyicosa-6,8,10,14-tetraenoate,[reduced NADPH---hemoprotein reductase]:oxygen oxidoreductase (20-hydroxylating) (MAR01128), EC 1.14.13.30
   H+ + leukotriene B4 + NADPH + O2 => 20-OH-LTB4 + H2O + NADP+  (endoplasmic reticulum)
   Genes: CYP4F11 or CYP4F22 or CYP4F2 or CYP4F8 or CYP4F3

77. MAR01131, EC 1.1.1.1
   20-OH-LTB4 + NAD+ <=> 20-oxo-LTB4 + H+ + NADH  (endoplasmic reticulum)
   Genes: ADHFE1 or ADH6 or ADH1A or ADH7 or ADH1B or ADH5 or ADH4 or ADH1C
   Evidence: PMID 9862787, 11368003, 9799565

78. MAR01134, EC 1.2.1.3
   20-COOH-LTB4 + 2 H+ + NADH <=> 20-oxo-LTB4 + H2O + NAD+  (endoplasmic reticulum)
   Genes: ALDH3A2 or ALDH2 or ALDH1B1 or ALDH9A1 or ALDH7A1
   Evidence: PMID 9799565, 9862787, 11368003

79. MAR01136
   20-dihydroxy-LTB4 <=> 20-oxo-LTB4 + H2O  (endoplasmic reticulum)
   Evidence: PMID 9799565, 9862787, 11368003

80. (6Z,8E,10E,14Z)-(5S,12R)-5,12-dihydroxyicosa-6,8,10,14-tetraenoate,[reduced NADPH---hemoprotein reductase]:oxygen oxidoreductase (20-hydroxylating) (MAR01138), EC 1.14.13.30
   20-OH-LTB4 + H+ + NADPH + O2 => 20-dihydroxy-LTB4 + H2O + NADP+  (endoplasmic reticulum)
   Genes: CYP4F11 or CYP4F22 or CYP4F2 or CYP4F8 or CYP4F3
   Evidence: PMID 9799565, 9862787, 11368003

81. MAR01140, EC 1.14.13.30
   20-dihydroxy-LTB4 + H+ + NADPH + O2 => 20-trihydroxy-LTB4 + H2O + NADP+  (endoplasmic reticulum)
   Genes: CYP4F11 or CYP4F22 or CYP4F2 or CYP4F8 or CYP4F3
   Evidence: PMID 9799565, 9862787, 11368003

82. MAR01142
   20-COOH-LTB4 + H+ + H2O <=> 20-trihydroxy-LTB4  (endoplasmic reticulum)
   Evidence: PMID 9799565, 9862787, 11368003

83. MAR01146, EC 1.1.1.184
   5-oxo-6-trans-LTB4 + H+ + NADPH <=> 6-trans-LTB4 + NADP+  (cytosol)
   Genes: DHRS4 or CBR1 or CBR3
   Evidence: PMID 9694844

84. MAR01147, EC 1.1.1.184
   5-oxo-6-trans-LTB4 + H+ + NADPH <=> 6-trans-LTB4 + NADP+  (mitochondria)
   Genes: DHRS4 or CBR1 or CBR3
   Evidence: PMID 9694844

85. MAR01148, EC 1.1.1.184
   5-oxo-6-trans-LTB4 + H+ + NADPH <=> 6-trans-LTB4 + NADP+  (peroxisome)
   Genes: DHRS4 or CBR1 or CBR3
   Evidence: PMID 9694844

86. MAR01149
   5-oxo-6-trans-LTB4 + H+ + NADPH <=> 6,7-dihydro-5-oxo-LTB4 + NADP+  (cytosol)
   Genes: CYP3A43 or CYP2D6 or CYP3A5 or CYP2C18 or CYP2E1 or CYP2J2 or CYP19A1 or CYP1B1 or CYP2C9 or CYP2C8 or CYP1A1 or CYP1A2 or CYP4B1 or CYP2U1 or CYP3A4 or CYP3A7 or CYP2S1 or CYP4F11 or CYP4Z1 or CYP4F12 or CYP4X1 or CYP4F8 or CYP2B6 or CYP2F1 or CYP2A13 or CYP2A7 or CYP2A6

87. MAR01153, EC 1.14.14.1
   6,7-dihydro-5-oxo-LTB4 + H+ + NADPH <=> 6,7-dihydro-LTB4 + NADP+  (cytosol)
   Genes: CYP3A43 or CYP2D6 or CYP3A5 or CYP2C18 or CYP2E1 or CYP2J2 or CYP19A1 or CYP1B1 or CYP2C9 or CYP2C8 or CYP1A1 or CYP1A2 or CYP4B1 or CYP2U1 or CYP3A4 or CYP3A7 or CYP2C19 or CYP2S1 or CYP4F11 or CYP4Z1 or CYP4F12 or CYP4X1 or CYP4F8 or CYP2B6 or CYP2F1 or CYP2A13 or CYP2A7 or CYP2A6
   Evidence: PMID 9694844